One subsystem of Path2Models BMID000000142323, a genome-scale metabolic model of Alteromonas macleodii (strain Balearic Sea AD45): 20 reactions and 19 genes.
The model assigns no subsystems; reactions are grouped by the KEGG pathway of their KEGG reaction, so a group may be only a fragment of its pathway. Arrows are two-way because the pipeline did not curate directions.

1. D-fructose-1,6-bisphosphate D-glyceraldehyde-3-phosphate-lyase (glycerone-phosphate-forming), EC 4.1.2.13
   D-fructofuranose 1,6-bisphosphate(4-) <=> D-glyceraldehyde 3-phosphate + glycerone phosphate  (intracellular)
   Genes: AMBAS45_03980

2. D-glyceraldehyde-3-phosphate:NAD+ oxidoreductase (phosphorylating), EC 1.2.1.12, 1.2.1.13, 1.2.1.59
   H(+) + NADH(2-) + 3-phosphonato-D-glyceroyl phosphate(4-) <=> D-glyceraldehyde 3-phosphate + NAD(+) + phosphate  (intracellular)
   Genes: AMBAS45_11750 or AMBAS45_11785

3. D-glyceraldehyde-3-phosphate aldose-ketose-isomerase, EC 5.3.1.1
   glycerone phosphate <=> D-glyceraldehyde 3-phosphate  (intracellular)
   Genes: AMBAS45_09280

4. Sedoheptulose-7-phosphate:D-glyceraldehyde-3-phosphate glycolaldehyde transferase, EC 2.2.1.1
   sedoheptulose 7-phosphate(2-) + D-glyceraldehyde 3-phosphate <=> D-xylulose 5-phosphate(2-) + D-ribose 5-phosphate  (intracellular)
   Genes: AMBAS45_03965

5. D-ribose-5-phosphate aldose-ketose-isomerase, EC 5.3.1.20, 5.3.1.6
   D-ribulose 5-phosphate(2-) <=> D-ribose 5-phosphate  (intracellular)
   Genes: AMBAS45_14485

6. D-Ribulose-5-phosphate 3-epimerase, EC 5.1.3.1
   D-xylulose 5-phosphate(2-) <=> D-ribulose 5-phosphate(2-)  (intracellular)
   Genes: AMBAS45_01925

7. ATP:D-ribulose-5-phosphate 1-phosphotransferase, EC 2.7.1.19
   H(+) + D-ribulose 1,5-bisphosphate(4-) + ADP <=> D-ribulose 5-phosphate(2-) + ATP  (intracellular)
   Genes: AMBAS45_19115

8. D-Fructose 6-phosphate:D-glyceraldehyde-3-phosphate glycolaldehyde transferase, EC 2.2.1.1
   D-xylulose 5-phosphate(2-) + D-erythrose 4-phosphate(2-) <=> D-glyceraldehyde 3-phosphate + beta-D-fructofuranose 6-phosphate(2-)  (intracellular)
   Genes: AMBAS45_03965

9. D-glyceraldehyde-3-phosphate:NADP+ oxidoreductase (phosphorylating), EC 1.2.1.13, 1.2.1.59
   H(+) + 3-phosphonato-D-glyceroyl phosphate(4-) + NADPH <=> NADP(+) + D-glyceraldehyde 3-phosphate + phosphate  (intracellular)
   Genes: AMBAS45_11750 or AMBAS45_11785

10. (S)-Malate:NADP+ oxidoreductase(oxaloacetate-decarboxylating), EC 1.1.1.38, 1.1.1.39, 1.1.1.40, 4.1.1.3
   CO(2) + pyruvate + NADPH <=> NADP(+) + (S)-malate  (intracellular)
   Genes: AMBAS45_17610

11. (S)-malate:NAD+ oxidoreductase, EC 1.1.1.299, 1.1.1.37, 1.1.1.38
   H(+) + NADH(2-) + oxaloacetate <=> NAD(+) + (S)-malate  (intracellular)
   Genes: AMBAS45_16780

12. (S)-malate:NAD+ oxidoreductase (decarboxylating), EC 1.1.1.38, 1.1.1.39, 1.1.1.40, 4.1.1.3
   NAD(+) + (S)-malate <=> NADH(2-) + CO(2) + pyruvate  (intracellular)
   Genes: AMBAS45_01995 or AMBAS45_17610

13. ATP:oxaloacetate carboxy-lyase (transphosphorylating;phosphoenolpyruvate-forming), EC 4.1.1.49
   CO(2) + ADP + phosphoenolpyruvate <=> ATP + oxaloacetate  (intracellular)
   Genes: AMBAS45_19150 or AMBAS45_16775

14. phosphate:oxaloacetate carboxy-lyase (adding phosphate;phosphoenolpyruvate-forming), EC 4.1.1.31
   H(+) + oxaloacetate + phosphate <=> CO(2) + H2O + phosphoenolpyruvate  (intracellular)
   Genes: AMBAS45_16775 or AMBAS45_19150

15. (S)-malate:NADP+ oxidoreductase, EC 1.1.1.299, 1.1.1.82
   H(+) + oxaloacetate + NADPH <=> NADP(+) + (S)-malate  (intracellular)
   Genes: AMBAS45_16780

16. L-Aspartate:2-oxoglutarate aminotransferase, EC 2.6.1.1
   oxaloacetate + L-glutamate <=> 2-oxoglutarate + L-aspartate(1-)  (intracellular)
   Genes: AMBAS45_11225

17. L-Alanine:2-oxoglutarate aminotransferase, EC 2.6.1.2
   pyruvate + L-glutamate <=> 2-oxoglutarate + L-alanine zwitterion  (intracellular)
   Genes: AMBAS45_11225 or AMBAS45_10015 or AMBAS45_10495

18. D-Fructose-1,6-bisphosphate 1-phosphohydrolase, EC 3.1.3.11
   H2O + D-fructofuranose 1,6-bisphosphate(4-) <=> beta-D-fructofuranose 6-phosphate(2-) + phosphate  (intracellular)
   Genes: AMBAS45_00835 or AMBAS45_09875

19. Sedoheptulose 1,7-bisphosphate D-glyceraldehyde-3-phosphate-lyase, EC 4.1.2.-, 4.1.2.13
   D-erythrose 4-phosphate(2-) + glycerone phosphate <=> sedoheptulose 1,7-bisphosphate(4-)  (intracellular)
   Genes: AMBAS45_03980

20. ATP:3-phospho-D-glycerate 1-phosphotransferase, EC 2.7.2.3
   3-phosphonato-D-glyceroyl phosphate(4-) + ADP <=> 3-phospho-D-glycerate + ATP  (intracellular)
   Genes: AMBAS45_03975

Subsystem: Carbon fixation in photosynthetic organisms